# De Novo Triacylglycerol Biosynthesis TG(20:3(8Z,11Z,14Z)/20:5(5Z,8Z,11Z,14Z,17Z)/18:3(9Z,12Z,15Z)) (SMP0035153, PW036055)

Organism: Homo sapiens
Category: Metabolic

## Summary
A triglyceride (TG, triacylglycerol, TAG, or triacylglyceride) is an ester derived from glycerol and three fatty acids. Triglycerides are the main constituents of body fat in humans and other animals, as well as vegetable fat. They are also present in the blood to enable the bidirectional transference of adipose fat and blood glucose from the liver, and are a major component of human skin oils. (Wikipedia) De novo biosynthesis of triglycerides is also known as the phosphatidic acid pathway, and it is mainly associated with the liver and adipose tissue. All membrane-localized enzymes are coloured dark green in the image. First, dihydroxyacetone phosphate (or glycerone phosphate) from glycolysis is used by the cytosolic enzyme glycerol-3-phosphate dehydrogenase [NAD(+)] to synthesize sn-glycerol 3-phosphate. Second, the mitochondrial outer membrane enzyme glycerol-3-phosphate acyltransferase esterifies an acyl-group to the sn-1 position of sn-glycerol 3-phosphate to form 1-acyl-sn-glycerol 3-phosphate (lysophosphatidic acid or LPA). The next three steps are localized to the endoplasmic reticulum membrane. The enzyme 1-acyl-sn-glycerol-3-phosphate acyltransferase converts LPA into phosphatidic acid (1,2-diacyl-sn-glycerol 3-phosphate) by esterifying an acyl-group to the sn-2 position of the glycerol backbone. Next, magnesium-dependent phosphatidate phosphatase catalyzes the conversion of phosphatidic acid into diacylglycerol. Last, the enzyme diacylglycerol O-acyltransferase synthesizes triacylglycerol from diacylglycerol and a fatty acyl-CoA.

## Steps
1. NADH + Dihydroxyacetone phosphate + Hydrogen Ion => NAD + Glycerol 3-phosphate; catalyst: Glycerol-3-phosphate dehydrogenase [NAD(+)], cytoplasmic (GPD1)
2. Dihomo-gamma-Linolenoyl-CoA + Glycerol 3-phosphate => Coenzyme A + LPA(20:3(8Z,11Z,14Z)/0:0); catalyst: Glycerol-3-phosphate acyltransferase 1, mitochondrial (GPAM)
3. Eicosapentaenoyl-CoA + LPA(20:3(8Z,11Z,14Z)/0:0) => Coenzyme A + PA(20:3(8Z,11Z,14Z)/20:5(5Z,8Z,11Z,14Z,17Z)); catalyst: 1-acyl-sn-glycerol-3-phosphate acyltransferase alpha (AGPAT1)
4. Water + PA(20:3(8Z,11Z,14Z)/20:5(5Z,8Z,11Z,14Z,17Z)) => DG(20:3(8Z,11Z,14Z)/20:5(5Z,8Z,11Z,14Z,17Z)/0:0) + Phosphate; catalyst: Phosphatidate phosphatase LPIN1 (LPIN1)
5. DG(20:3(8Z,11Z,14Z)/20:5(5Z,8Z,11Z,14Z,17Z)/0:0) + alpha-Linolenoyl-CoA => Coenzyme A + TG(20:3(8Z,11Z,14Z)/20:5(5Z,8Z,11Z,14Z,17Z)/18:3(9Z,12Z,15Z)); catalyst: Diacylglycerol O-acyltransferase 1 (DGAT1)

## Linked pathways
Glycolysis via Dihydroxyacetone phosphate

## Proteins
Glycerol-3-phosphate acyltransferase 1, mitochondrial (GPAM, Q9HCL2); Glycerol-3-phosphate dehydrogenase [NAD(+)], cytoplasmic (GPD1, P21695); 1-acyl-sn-glycerol-3-phosphate acyltransferase alpha (AGPAT1, Q99943); Diacylglycerol O-acyltransferase 1 (DGAT1, O75907); Phosphatidate phosphatase LPIN1 (LPIN1, Q14693)

## Metabolites
Coenzyme A; DG(20:3(8Z,11Z,14Z)/20:5(5Z,8Z,11Z,14Z,17Z)/0:0); Dihomo-gamma-Linolenoyl-CoA; Dihydroxyacetone phosphate; Eicosapentaenoyl-CoA; Glycerol 3-phosphate; Hydrogen Ion; LPA(20:3(8Z,11Z,14Z)/0:0); NAD; NADH; PA(20:3(8Z,11Z,14Z)/20:5(5Z,8Z,11Z,14Z,17Z)); Phosphate; TG(20:3(8Z,11Z,14Z)/20:5(5Z,8Z,11Z,14Z,17Z)/18:3(9Z,12Z,15Z)); Water; alpha-Linolenoyl-CoA

## References
PMID 18238778, PMID 21873652, PMID 16214399, PMID 8944226, PMID 24549054, PMID 7772607, PMID 14702039, PMID 17974005